Butanoate metabolism - Pediococcus pentosaceus SL4
KEGG pathway ppen00650
Organism: Pediococcus pentosaceus SL4 (Prokaryotes > Bacteria > Bacilli > Pediococcus)
Projected from a reference pathway through KEGG orthologs, so not all of it need apply to this organism.
Class: Metabolism > Carbohydrate metabolism

## Reactions
* Acetoacetyl-CoA + Acetyl-CoA => (S)-3-Hydroxy-3-methylglutaryl-CoA. (S)-3-Hydroxy-3-methylglutaryl-CoA + CoA <=> Acetyl-CoA + H2O + Acetoacetyl-CoA (R01978, EC 2.3.3.10). Catalysed by hydroxymethylglutaryl-CoA synthase: T256_04235.
* Succinate semialdehyde => Succinate. Succinate semialdehyde + NAD+ + H2O <=> Succinate + NADH + H+ (R00713, EC 1.2.1.16). Catalysed by succinate-semialdehyde dehydrogenase / glutarate-semialdehyde dehydrogenase: T256_08975.
* Succinate semialdehyde => Succinate. Succinate semialdehyde + NADP+ + H2O <=> Succinate + NADPH + H+ (R00714, EC 1.2.1.16, 1.2.1.79). Catalysed by succinate-semialdehyde dehydrogenase / glutarate-semialdehyde dehydrogenase: T256_08975.
* Pyruvate => (S)-2-Acetolactate. (S)-2-Acetolactate + CO2 <=> 2 Pyruvate (R00226, EC 2.2.1.6). Catalysed by acetolactate synthase I/II/III large subunit: T256_02115.
* (S)-2-Acetolactate => (R)-Acetoin. (S)-2-Acetolactate <=> (R)-Acetoin + CO2 (R02948, EC 4.1.1.5). Catalysed by acetolactate decarboxylase: T256_02120.

## Compounds on the reference map, across all species
Pyruvate; Acetyl-CoA; L-Glutamate; 2-Oxoglutarate; Succinate; Succinyl-CoA; Fumarate; Methanol; Butanoyl-CoA; Acetoacetate; Acetone; Succinate semialdehyde; Butanoic acid; Acetoacetyl-CoA; 4-Aminobutanoate; (S)-3-Hydroxy-3-methylglutaryl-CoA; (R)-Malate; Diacetyl; (R)-Acetoin; Crotonoyl-CoA; 4-Hydroxybutanoic acid; (R)-3-Hydroxybutanoate; (S)-3-Hydroxybutanoyl-CoA; Maleic acid; Butanal; (S)-Acetoin; Propan-2-ol; Vinylacetyl-CoA; Glutaconyl-1-CoA; Butanoylphosphate; 2-Hydroxyglutarate; (R,R)-Butane-2,3-diol; (S,S)-Butane-2,3-diol; 2-Hydroxyglutaryl-CoA; (R)-3-Hydroxybutanoyl-CoA; (R)-3-((R)-3-Hydroxybutanoyloxy)butanoate; (S)-2-Acetolactate; 1-Butanol; Poly-beta-hydroxybutyrate; 3-Butynoate; 3-Butyn-1-al; 3-Butyn-1-ol; 4-Hydroxybutyryl-CoA; Methyl acetate; meso-2,3-Butanediol; Propane; Butane

## Related pathways
* Glycolysis / Gluconeogenesis; Citrate cycle (TCA cycle); Alanine, aspartate and glutamate metabolism; Arginine and proline metabolism; Pyruvate metabolism
